blankName (saracardoso/Metabolic_Models): Transport reactions (part 9 of 21)
Organism: Homo sapiens
4034 reactions and 586 genes.

1321. MAR05947
   cysteine [cytosol] + ornithine [extracellular] => cysteine [extracellular] + ornithine [cytosol]
   Genes: SLC7A9 and SLC7A6 and SLC3A1
   Evidence: PMID 14770309, 14770310 Closed in the default model.

1322. MAR05948
   leucine [cytosol] + ornithine [extracellular] => leucine [extracellular] + ornithine [cytosol]
   Genes: SLC7A9 and SLC7A6 and SLC3A1
   Evidence: PMID 14770309, 14770310 Closed in the default model.

1323. MAR05950
   asparagine [cytosol] + ornithine [extracellular] => asparagine [extracellular] + ornithine [cytosol]
   Genes: SLC7A9 and SLC7A6 and SLC3A1
   Evidence: PMID 14770309, 14770310 Closed in the default model.

1324. MAR05953
   homoserine [cytosol] + ornithine [extracellular] => homoserine [extracellular] + ornithine [cytosol]
   Genes: SLC7A9 and SLC7A6 and SLC3A1
   Evidence: PMID 14770309, 14770310

1325. MAR05954
   isoleucine [cytosol] + ornithine [extracellular] => isoleucine [extracellular] + ornithine [cytosol]
   Genes: SLC7A9 and SLC7A6 and SLC3A1
   Evidence: PMID 14770309, 14770310 Closed in the default model.

1326. MAR05115
   phenylalanine [cytosol] + H+ [inner mitochondria] => H+ [mitochondria] + phenylalanine [mitochondria]

1327. MAR05116
   phenylalanine [mitochondria] + H+ [inner mitochondria] => H+ [mitochondria] + phenylalanine [cytosol] Closed in the default model.

1328. Transport of L-Kynurenine
   phenylalanine [cytosol] + kynurenine [extracellular] => kynurenine [cytosol] + phenylalanine [extracellular]
   Genes: SLC7A8 Closed in the default model.

1329. MAR05112
   methionine [cytosol] => methionine [mitochondria]
   Evidence: PMID 911815, 12930836, 16288981 Closed in the default model.

1330. MAR05916
   leucine [cytosol] + lysine [extracellular] => leucine [extracellular] + lysine [cytosol]
   Genes: SLC7A9 and SLC7A6 and SLC3A1
   Evidence: PMID 14770309, 14770310 Closed in the default model.

1331. MAR05109
   leucine [cytosol] + H+ [inner mitochondria] => H+ [mitochondria] + leucine [mitochondria] Closed in the default model.

1332. Transport of L-Leucine, Mitochondrial, EC 1.1.1.28
   leucine [cytosol] <=> leucine [mitochondria]
   Evidence: PMID 11004451

1333. Transport of 3, 4-Dihydroxy-L-Phenylalanine by Lat1 in Association with 4F2Hc, Across the Apical Surface of the Membranes
   L-dopa [extracellular] + leucine [cytosol] => L-dopa [cytosol] + leucine [extracellular]
   Genes: SLC7A5 and SLC3A2
   Evidence: PMID 19035290, 12634921, 11901210

1334. MAR08081
   L-dopa [cytosol] <=> L-dopa [extracellular]
   Genes: SLC16A10

1335. Transport of L-Cystine in Exchange of L-Leucine by B0, +At Transporter
   cystine [extracellular] + leucine [cytosol] => cystine [cytosol] + leucine [extracellular]
   Genes: SLC7A9 and SLC3A1
   Evidence: PMID 10958334, 19184091, 18195088, 11546643 Closed in the default model.

1336. Hydrolysis of Leucylleucine
   H2O + Leucylleucine <=> 2 leucine  (cytosol)
   Genes: LAP3
   Evidence: PMID 1908238, 1931152

1337. MAR06321
   H+ [cytosol] + lysine [mitochondria] => H+ [mitochondria] + lysine [cytosol]
   Genes: SLC25A15 or SLC25A2
   Evidence: PMID 14598172, 8132483 Closed in the default model.

1338. MAR05918
   asparagine [cytosol] + lysine [extracellular] => asparagine [extracellular] + lysine [cytosol]
   Genes: SLC7A9 and SLC7A6 and SLC3A1
   Evidence: PMID 14770309, 14770310 Closed in the default model.

1339. MAR05921
   homoserine [cytosol] + lysine [extracellular] => homoserine [extracellular] + lysine [cytosol]
   Genes: SLC7A9 and SLC7A6 and SLC3A1
   Evidence: PMID 14770309, 14770310 Closed in the default model.

1340. MAR08917
   lysine [extracellular] + Na+ [extracellular] => lysine [cytosol] + Na+ [cytosol]
   Genes: SLC22A5 or SLC6A14

1341. MAR09596
   chloride [extracellular] + lysine [extracellular] + 2 Na+ [extracellular] => chloride [cytosol] + lysine [cytosol] + 2 Na+ [cytosol]
   Genes: SLC6A9 or SLC6A14 Closed in the default model.

1342. MAR05970
   histidine [extracellular] + isoleucine [cytosol] => histidine [cytosol] + isoleucine [extracellular]
   Genes: SLC7A9 and SLC7A6 and SLC3A1
   Evidence: PMID 14770309, 14770310

1343. MAR05107
   isoleucine [cytosol] + H+ [inner mitochondria] => H+ [mitochondria] + isoleucine [mitochondria] Closed in the default model.

1344. Transport of Isoleucine, Mitochondrial, EC 1.1.1.42
   isoleucine [cytosol] <=> isoleucine [mitochondria]
   Evidence: PMID 11004451

1345. MAR05969
   histidine [extracellular] + homoserine [cytosol] => histidine [cytosol] + homoserine [extracellular]
   Genes: SLC7A9 and SLC7A6 and SLC3A1
   Evidence: PMID 14770309, 14770310 Closed in the default model.

1346. MAR06384
   H+ [cytosol] + histidine [extracellular] + Na+ [extracellular] => H+ [extracellular] + histidine [cytosol] + Na+ [cytosol]
   Genes: SLC38A5 or SLC38A2 or SLC6A14
   Evidence: PMID 12845534 Closed in the default model.

1347. MAR09593
   chloride [extracellular] + histidine [extracellular] + 2 Na+ [extracellular] => chloride [cytosol] + histidine [cytosol] + 2 Na+ [cytosol]
   Genes: SLC6A9 or SLC6A14 Closed in the default model.

1348. MAR05121
   cysteine [cytosol] => cysteine [mitochondria]
   Evidence: PMID 911815, 12930836, 16288981

1349. MAR05101
   glutamine [cytosol] + H+ [inner mitochondria] => glutamine [mitochondria] + H+ [mitochondria]
   Evidence: PMID 11004451, 2015813 Closed in the default model.

1350. MAR05102
   glutamine [mitochondria] + H+ [inner mitochondria] => glutamine [cytosol] + H+ [mitochondria] Closed in the default model.

1351. L-Glutamine Transport via Electroneutral Transporter
   glutamine [cytosol] => glutamine [mitochondria]

1352. MAR07737
   ATP [cytosol] + 3 glycine [cytosol] + H2O [cytosol] => ADP [cytosol] + 3 glycine [extracellular] + H+ [cytosol] + Pi [cytosol]
   Genes: SLC32A1 Closed in the default model.

1353. MAR05124
   glycine [cytosol] <=> glycine [mitochondria]
   Genes: SLC25A38
   Evidence: PMID 27476175

1354. MAR03848
   glycine [cytosol] <=> glycine [peroxisome]

1355. Transport of Glycine   via Proton Symport, Reversible, Lysosomal, EC 2.7.1.31
   glycine [lysosome] + H+ [lysosome] <=> glycine [cytosol] + H+ [cytosol]
   Genes: SLC36A1
   Evidence: PMID 11390972, 11959859

1356. Secretion of Glycine  via Secretory Vesicle (ATP Driven)
   ATP [cytosol] + glycine [cytosol] + H2O [cytosol] => ADP [cytosol] + glycine [extracellular] + H+ [cytosol] + Pi [cytosol]
   Genes: SLC32A1
   Evidence: PMID 12750892, 15383652 Closed in the default model.

1357. Hydrolysis of Glycylsarcosine for Uptake
   H2O + Glycylsarcosine <=> glycine + sarcosine  (cytosol)
   Genes: TPP1
   Evidence: PMID 6746633, 4778946, 7171621, 3293467

1358. MAR04982
   sarcosine [cytosol] <=> sarcosine [extracellular]
   Evidence: PMID 11004451, 4684694, 5096515, 7388024

1359. MAR08731
   sarcosine [cytosol] => sarcosine [mitochondria] Closed in the default model.

1360. MAR03850
   sarcosine [cytosol] => sarcosine [peroxisome] Closed in the default model.

1361. MAR05096
   asparagine [cytosol] => asparagine [mitochondria]
   Evidence: PMID 11452978

1362. Diffusion of Putriscine into the Endothelial Cells
   putrescine [extracellular] <=> putrescine [cytosol]
   Evidence: PMID 9505881, 11564949

1363. MAR04959
   putrescine [cytosol] <=> putrescine [mitochondria]
   Evidence: PMID 1526979

1364. MAR05113
   alanine [cytosol] => alanine [mitochondria]
   Genes: SFXN1
   Evidence: PMID 30442778

1365. MAR04790
   alanine [cytosol] => alanine [peroxisome] Closed in the default model.

1366. L-Alanine Reversible Transport via Proton Symport, Lysosomal
   alanine [lysosome] + H+ [lysosome] <=> alanine [cytosol] + H+ [cytosol]
   Genes: SLC36A1
   Evidence: PMID 11390972, 11959859

1367. Transport of L-Cystine in Exchange of L-Alanine by B0, +At Transporter
   alanine [cytosol] + cystine [extracellular] => alanine [extracellular] + cystine [cytosol]
   Genes: SLC7A9 and SLC3A1
   Evidence: PMID 10958334, 19184091, 18195088, 11546643 Closed in the default model.

1368. Transport of L-Oh-Proline by the Apical Imino Amino Acid Transporters in Kidney And Intestine
   chloride [extracellular] + 2 Na+ [extracellular] + trans-4-hydroxy-L-proline [extracellular] => chloride [cytosol] + 2 Na+ [cytosol] + trans-4-hydroxy-L-proline [cytosol]
   Genes: CLTRN and SLC6A20
   Evidence: PMID 19657969, 15632147, 18195088, 18400692, 19184091

1369. Transport of Trans-4-Hydroxy-L-Proline
   trans-4-hydroxy-L-proline [extracellular] <=> trans-4-hydroxy-L-proline [mitochondria]

1370. MAR09601
   beta-alanine [extracellular] + chloride [extracellular] + 2 Na+ [extracellular] => beta-alanine [cytosol] + chloride [cytosol] + 2 Na+ [cytosol]
   Genes: SLC6A6 or SLC6A9 or SLC6A14 Closed in the default model.

1371. MAR07736
   ATP [cytosol] + 3 beta-alanine [cytosol] + H2O [cytosol] => ADP [cytosol] + 3 beta-alanine [extracellular] + H+ [cytosol] + Pi [cytosol]
   Genes: SLC32A1

1372. MAR04952
   beta-alanine [extracellular] => beta-alanine [cytosol]
   Evidence: PMID 10721894, 11787643, 12269802, 12504794, 16955229, 17401668, 18599538, 3132542, 487087, 551321, 6418146, 7731061, 8010975, 8382624, 8654117, 8899554, 911815, 917262 Closed in the default model.

1373. MAR04953
   beta-alanine [cytosol] => beta-alanine [mitochondria]
   Evidence: PMID 10721894, 11787643, 12269802, 12504794, 16955229, 17401668, 18599538, 3132542, 487087, 551321, 6418146, 7731061, 8010975, 8382624, 8654117, 8899554, 911815, 917262 Closed in the default model.

1374. B-Alanine Secretion via Secretory Vesicle (ATP Driven), EC 2.3.1.65
   ATP [cytosol] + beta-alanine [cytosol] + H2O [cytosol] => ADP [cytosol] + beta-alanine [extracellular] + H+ [cytosol] + Pi [cytosol]
   Genes: SLC32A1
   Evidence: PMID 12750892, 15383652 Closed in the default model.

1375. MAR09602
   beta-alanine [extracellular] + 2 chloride [extracellular] + 3 Na+ [extracellular] => beta-alanine [cytosol] + 2 chloride [cytosol] + 3 Na+ [cytosol]
   Genes: SLC6A12 Closed in the default model.

1376. Transport of Beta Alanine by Pat1 in Renal And Intestinal Cells
   beta-alanine [extracellular] + H+ [extracellular] => beta-alanine [cytosol] + H+ [cytosol]
   Genes: SLC36A1
   Evidence: PMID 17123464, 18400692, 11390972, 15345686, 18195088 Closed in the default model.

1377. MAR09603
   betaine [extracellular] + 2 chloride [extracellular] + 3 Na+ [extracellular] => betaine [cytosol] + 2 chloride [cytosol] + 3 Na+ [cytosol]
   Genes: SLC6A12 Closed in the default model.

1378. MAR09604
   4-aminobutyrate [extracellular] + 2 chloride [extracellular] + 3 Na+ [extracellular] => 4-aminobutyrate [cytosol] + 2 chloride [cytosol] + 3 Na+ [cytosol]
   Genes: SLC6A12 Closed in the default model.

1379. MAR07738
   3 4-aminobutyrate [cytosol] + ATP [cytosol] + H2O [cytosol] => 3 4-aminobutyrate [extracellular] + ADP [cytosol] + H+ [cytosol] + Pi [cytosol]
   Genes: SLC32A1 Closed in the default model.

1380. MAR04691
   4-aminobutyrate [extracellular] + 2 Na+ [extracellular] => 4-aminobutyrate [cytosol] + 2 Na+ [cytosol]
   Genes: SLC6A13 or SLC6A12 or SLC6A11 or SLC6A1 Closed in the default model.

1381. MAR04692
   4-aminobutyrate [cytosol] <=> 4-aminobutyrate [mitochondria]

1382. GABA Secretion via Secretory Vesicle (ATP Driven)
   4-aminobutyrate [cytosol] + ATP [cytosol] + H2O [cytosol] => 4-aminobutyrate [extracellular] + ADP [cytosol] + H+ [cytosol] + Pi [cytosol]
   Genes: SLC32A1
   Evidence: PMID 12750892, 15383652 Closed in the default model.

1383. MAR08354
   4-aminobutyrate [extracellular] + H+ [extracellular] => 4-aminobutyrate [cytosol] + H+ [cytosol]
   Genes: SLC36A1

1384. MAR09613
   4-aminobutyrate [extracellular] + chloride [extracellular] + 2 Na+ [extracellular] => 4-aminobutyrate [cytosol] + chloride [cytosol] + 2 Na+ [cytosol]
   Genes: SLC6A13 or SLC6A11 or SLC6A1 Closed in the default model.

1385. GABA Transport by Bgt
   4-aminobutyrate [extracellular] + chloride [extracellular] + Na+ [extracellular] => 4-aminobutyrate [cytosol] + chloride [cytosol] + Na+ [cytosol]
   Genes: SLC6A12 Closed in the default model.

1386. MAR09620
   chloride [extracellular] + choline [extracellular] + Na+ [extracellular] => chloride [cytosol] + choline [cytosol] + Na+ [cytosol]
   Genes: SLC5A7 Closed in the default model.

1387. MAR04954
   choline [cytosol] <=> choline [extracellular]
   Genes: SLC44A1 or SLC22A2 or SLC44A2 or SLC44A5 or SLC44A3 or SLC22A1 or SLC22A5 or SLC44A4
   Evidence: PMID 16636297, 18632827, 8707261

1388. MAR07734
   choline [extracellular] + Na+ [extracellular] => choline [cytosol] + Na+ [cytosol]
   Genes: SLC5A7 Closed in the default model.

1389. MAR08657
   choline [cytosol] => choline [mitochondria] Closed in the default model.

1390. MAR08361
   choline [cytosol] => choline [nucleus] Closed in the default model.

1391. MAR08524
   choline [cytosol] => choline [Golgi apparatus] Closed in the default model.

1392. MAR08526
   choline [cytosol] => choline [endoplasmic reticulum] Closed in the default model.

1393. Chloride Transport via Hydroxide Antiport (2:1), EC 2.7.3.2
   2 chloride [extracellular] + H2O [cytosol] => 2 chloride [cytosol] + H2O [extracellular]
   Genes: SLC26A6
   Evidence: PMID 12759755 Closed in the default model.

1394. Neurotransmitter:Sodium Symporter (Nss) Tcdb:2.A.22.3.3, EC 2.3.1.86
   chloride [extracellular] + Na+ [extracellular] + taurine [extracellular] => chloride [cytosol] + Na+ [cytosol] + taurine [cytosol]
   Genes: SLC6A6
   Evidence: PMID 12719981 Closed in the default model.

1395. MAR04986
   taurine [cytosol] => taurine [peroxisome]
   Genes: SLC6A6 Closed in the default model.

1396. MAR05452
   Na+ [cytosol] + taurine [cytosol] => Na+ [peroxisome] + taurine [peroxisome]
   Genes: SLC6A6 Closed in the default model.

1397. Secretion of Taurine
   taurine [cytosol] => taurine [extracellular]
   Evidence: PMID 14992263

1398. MAR05451
   2 Na+ [extracellular] + taurine [extracellular] => 2 Na+ [cytosol] + taurine [cytosol]
   Genes: SLC6A6 Closed in the default model.

1399. Transport of Taurine by Pat1
   H+ [extracellular] + taurine [extracellular] => H+ [cytosol] + taurine [cytosol]
   Genes: SLC36A1
   Evidence: PMID 19074966, 18195088, 18400692, 15345686, 17123464, 11416204 Closed in the default model.

1400. Transport of Guanidinoacetic Acid
   chloride [extracellular] + 2 Na+ [extracellular] + guanidinoacetate [extracellular] => chloride [cytosol] + guanidinoacetate [cytosol] + 2 Na+ [cytosol] Closed in the default model.

1401. Transport of Guanidinoacetic Acid
   guanidinoacetate [extracellular] <=> guanidinoacetate [cytosol]

1402. Transport of 3-Ureidopropionate
   chloride [extracellular] + 2 Na+ [extracellular] + 3-ureidopropionate [extracellular] => 3-ureidopropionate [cytosol] + chloride [cytosol] + 2 Na+ [cytosol] Closed in the default model.

1403. Transport of L-Cysteate, Diffusion
   L-cysteate [cytosol] => L-cysteate [mitochondria] Closed in the default model.

1404. Facilitated Diffusion
   L-carnitine [cytosol] + linoleic-carnitine [peroxisome] => L-carnitine [peroxisome] + linoleic-carnitine [cytosol]
   Evidence: PMID 14598172, 1735445, 18406340, 1988962, 2351134, 2355017, 6361812, 7892212, 8132483

1405. Transport of Linoleyl Carnitine, Sodium Symport, EC 3.1.1.4
   linoleic-carnitine [cytosol] + Na+ [cytosol] => Na+ [extracellular] + linoleic-carnitine [extracellular] Closed in the default model.

1406. Transport of Linoleyl Carnitine, Diffusion
   linoleic-carnitine [cytosol] <=> linoleic-carnitine [extracellular]

1407. Transport of Linoleyl Carnitine
   linoleic-carnitine [extracellular] => linoleic-carnitine [cytosol] Closed in the default model.

1408. Facilitated Diffusion
   L-carnitine [cytosol] + arachidonyl-carnitine [peroxisome] => arachidonyl-carnitine [cytosol] + L-carnitine [peroxisome]
   Evidence: PMID 14598172, 1735445, 18406340, 1988962, 2351134, 2355017, 6361812, 7892212, 8132483

1409. Utilized Transport
   L-carnitine [endoplasmic reticulum] + stearidonic acid [cytosol] <=> L-carnitine [cytosol] + stearidonic acid [endoplasmic reticulum]
   Evidence: PMID 17466261

1410. Utilized Transport
   gamma-linolenate [endoplasmic reticulum] + L-carnitine [cytosol] => gamma-linolenate [cytosol] + L-carnitine [endoplasmic reticulum]
   Evidence: PMID 17466261 Closed in the default model.

1411. MAR00403
   ATP [cytosol] + gamma-linolenate [cytosol] + H2O [cytosol] => ADP [cytosol] + gamma-linolenate [extracellular] + H+ [cytosol] + Pi [cytosol]
   Genes: ABCA1
   Evidence: PMID 16858612

1412. MAR00400
   gamma-linolenate [extracellular] => gamma-linolenate [cytosol]
   Genes: SLC27A6 or FABP3 or SLC27A1 or CD36 or SLC27A3 or FABP2 or FABP1 or FABP7 or FABP5 or SLC27A4 or FABP6 or FABP4 or FABP12 or FABP9
   Evidence: PMID 12883891, 12856180, 11023036, 1554704, 18021224, 4553030, 793184, 8725559, 8781017, 12739169 Closed in the default model.

1413. Utilized Transport
   L-carnitine [endoplasmic reticulum] + oleate [cytosol] => L-carnitine [cytosol] + oleate [endoplasmic reticulum]
   Evidence: PMID 17466261 Closed in the default model.

1414. Utilized Transport
   L-carnitine [cytosol] + linolenate [endoplasmic reticulum] => L-carnitine [endoplasmic reticulum] + linolenate [cytosol]
   Evidence: PMID 17466261 Closed in the default model.

1415. Utilized Transport
   L-carnitine [endoplasmic reticulum] + linoleate [cytosol] => L-carnitine [cytosol] + linoleate [endoplasmic reticulum]
   Evidence: PMID 17466261 Closed in the default model.

1416. Utilized Transport
   dihomo-gamma-linolenate [endoplasmic reticulum] + L-carnitine [cytosol] => dihomo-gamma-linolenate [cytosol] + L-carnitine [endoplasmic reticulum]
   Evidence: PMID 17466261 Closed in the default model.

1417. MAR00407
   ATP [cytosol] + dihomo-gamma-linolenate [cytosol] + H2O [cytosol] => ADP [cytosol] + dihomo-gamma-linolenate [extracellular] + H+ [cytosol] + Pi [cytosol]
   Genes: ABCA1
   Evidence: PMID 16858612 Closed in the default model.

1418. MAR00404
   dihomo-gamma-linolenate [extracellular] => dihomo-gamma-linolenate [cytosol]
   Genes: SLC27A6 or FABP3 or SLC27A1 or CD36 or SLC27A3 or FABP2 or FABP1 or FABP7 or FABP5 or SLC27A4 or FABP6 or FABP4 or FABP12 or FABP9
   Evidence: PMID 12856180, 12883891, 11023036, 1554704, 18021224, 4553030, 793184, 8725559, 8781017, 12739169

1419. Utilized Transport
   L-carnitine [endoplasmic reticulum] + palmitolate [cytosol] => L-carnitine [cytosol] + palmitolate [endoplasmic reticulum]
   Evidence: PMID 17466261 Closed in the default model.

1420. Transport of Hexadecenoate (N-C16:1) via Carnitine Antiport, EC 2.7.8.27
   L-carnitine [extracellular] + palmitolate [cytosol] <=> L-carnitine [cytosol] + palmitolate [extracellular]
   Evidence: PMID 22041191

1421. MAR00225
   palmitolate [extracellular] => palmitolate [cytosol]
   Genes: SLC27A6 or FABP3 or SLC27A1 or CD36 or SLC27A3 or FABP2 or FABP1 or FABP7 or FABP5 or SLC27A4 or FABP6 or FABP4 or FABP12 or FABP9
   Evidence: PMID 12856180, 12883891, 11023036, 1554704, 18021224, 4553030, 793184, 8725559, 8781017, 12739169 Closed in the default model.

1422. MAR00231
   ATP [cytosol] + H2O [cytosol] + palmitolate [cytosol] => ADP [cytosol] + H+ [cytosol] + palmitolate [extracellular] + Pi [cytosol]
   Genes: ABCA1
   Evidence: PMID 16858612 Closed in the default model.

1423. MAR00351
   ATP [cytosol] + H2O [cytosol] + linolenate [cytosol] => ADP [cytosol] + H+ [cytosol] + linolenate [extracellular] + Pi [cytosol]
   Genes: ABCA1
   Evidence: PMID 16858612 Closed in the default model.

1424. MAR00348
   linolenate [extracellular] => linolenate [cytosol]
   Genes: SLC27A6 or FABP3 or SLC27A1 or CD36 or SLC27A3 or FABP2 or FABP1 or FABP7 or FABP5 or SLC27A4 or FABP6 or FABP4 or FABP12 or FABP9
   Evidence: PMID 12883891, 12856180, 11023036, 1554704, 18021224, 4553030, 793184, 8725559, 8781017, 12739169

1425. Palmitate Er Export
   palmitate [endoplasmic reticulum] => palmitate [cytosol] Closed in the default model.

1426. MAR00224
   ATP [cytosol] + H2O [cytosol] + palmitate [cytosol] => ADP [cytosol] + H+ [cytosol] + palmitate [extracellular] + Pi [cytosol]
   Genes: ABCA1
   Evidence: PMID 16858612

1427. MAR00216
   palmitate [extracellular] => palmitate [cytosol]
   Genes: SLC27A6 or FABP3 or SLC27A1 or CD36 or SLC27A3 or FABP2 or FABP1 or FABP7 or FABP5 or SLC27A4 or FABP6 or FABP4 or FABP12 or FABP9
   Evidence: PMID 12883891, 12856180, 11023036, 1554704, 18021224, 4553030, 793184, 8725559, 8781017, 12739169 Closed in the default model.

1428. ATP-Binding Cassette (ABC) Tcdb:3.A.1.203.3
   ATP [cytosol] + H2O [cytosol] + palmitate [cytosol] => ADP [cytosol] + H+ [cytosol] + palmitate [peroxisome] + Pi [cytosol]
   Genes: ABCD1
   Evidence: PMID 18619829 Closed in the default model.

1429. MAR09678
   palmitate [peroxisome] => palmitate [cytosol] Closed in the default model.

1430. MAR08939, EC 6.2.1.-
   Na+ [extracellular] + palmitate [extracellular] => Na+ [cytosol] + palmitate [cytosol]
   Genes: SLC27A6 or SLC27A1 or SLC27A3 or SLC27A4 Closed in the default model.

1431. Transport of Hexadecanoate
   ATP [cytosol] + CoA [cytosol] + palmitate [extracellular] => AMP [cytosol] + palmitoyl-CoA [cytosol] + PPi [cytosol]
   Genes: SLC27A4
   Evidence: PMID 10518211, 20086080, 12856180, 26635907 Closed in the default model.

1432. MAR03011
   ATP [cytosol] + H2O [cytosol] + palmitoyl-CoA [cytosol] => ADP [cytosol] + H+ [cytosol] + palmitoyl-CoA [peroxisome] + Pi [cytosol]
   Genes: IDH3G or PDZD4 or ABCD1 or SLC6A8 or PNCK or DUSP9 or SSR4 or SRPK3 or BCAP31 or PLXNB3 or L1CAM
   Evidence: PMID 18619829 Closed in the default model.

1433. Fatty Acid Intracellular Transport
   palmitoyl-CoA [cytosol] => palmitoyl-CoA [peroxisome] Closed in the default model.

1434. Transport of Palmitoyl Coenzyme A
   2 palmitoyl-CoA [cytosol] <=> 2 palmitoyl-CoA [endoplasmic reticulum]
   Genes: FABP1
   Evidence: PMID 9555061, 18511927, 9054409, 9082452, 19019918

1435. MAR06124
   arachidonate [extracellular] + HCO3- [cytosol] + S-glutathionyl-2-4-dinitrobenzene [cytosol] => arachidonate [cytosol] + HCO3- [extracellular] + S-glutathionyl-2-4-dinitrobenzene [extracellular]
   Genes: SLCO1B1
   Evidence: PMID 14579113, 11076396 Closed in the default model.

1436. MAR06125
   arachidonate [extracellular] + HCO3- [cytosol] + S-glutathionyl-ethacrynic acid [cytosol] => arachidonate [cytosol] + HCO3- [extracellular] + S-glutathionyl-ethacrynic acid [extracellular]
   Genes: SLCO1B1
   Evidence: PMID 14579113, 11076396 Closed in the default model.

1437. MAR08943, EC 6.2.1.-
   arachidonate [extracellular] + Na+ [extracellular] => arachidonate [cytosol] + Na+ [cytosol]
   Genes: SLC27A6 or SLC27A1 or SLC27A3 or SLC27A4 Closed in the default model.

1438. Arachidonate (N-C18:1) Transport by FATP
   arachidonate [extracellular] + ATP [cytosol] + CoA [cytosol] => AMP [cytosol] + arachidonyl-CoA [cytosol] + PPi [cytosol]
   Genes: SLC27A1 or SLC27A4 Closed in the default model.

1439. MAR03014
   arachidonyl-CoA [cytosol] + ATP [cytosol] + H2O [cytosol] => ADP [cytosol] + arachidonyl-CoA [peroxisome] + H+ [cytosol] + Pi [cytosol]
   Genes: IDH3G or PDZD4 or ABCD1 or SLC6A8 or PNCK or DUSP9 or SSR4 or SRPK3 or BCAP31 or PLXNB3 or L1CAM
   Evidence: PMID 18619829 Closed in the default model.

1440. Fatty Acid Intracellular Transport, EC 2.3.1.21
   arachidonyl-CoA [cytosol] => arachidonyl-CoA [peroxisome] Closed in the default model.

1441. MAR08660
   cholate [extracellular] + 2 Na+ [extracellular] => cholate [cytosol] + 2 Na+ [cytosol]
   Genes: SLC10A1 or SLC10A2 Closed in the default model.

1442. MAR01666, EC 6.2.1.7
   cholate [mitochondria] => cholate [cytosol]
   Genes: SLC27A5 or SLC27A2
   Evidence: PMID 12543708

1443. MAR01679
   5beta-cholestane-3alpha,7alpha-diol [cytosol] => 5beta-cholestane-3alpha,7alpha-diol [mitochondria]
   Evidence: PMID 12543708 Closed in the default model.

1444. MAR01694, EC 2.3.1.176, 2.3.1.16
   3alpha,7alpha-dihydroxy-5beta-cholestanate [cytosol] => 3alpha,7alpha-dihydroxy-5beta-cholestanate [mitochondria]
   Genes: ACAA1 or HADHB or MYO5B or ACAA2
   Evidence: PMID 12543708 Closed in the default model.

1445. Lipid, Flip-Flop Intracellular Transport, EC 4.1.1.34
   3alpha,7alpha-dihydroxy-5beta-cholestanate [mitochondria] => 3alpha,7alpha-dihydroxy-5beta-cholestanate [peroxisome]
   Evidence: PMID 12840657 Closed in the default model.

1446. MAR01695
   3alpha,7alpha-dihydroxy-5beta-cholestanate [cytosol] => 3alpha,7alpha-dihydroxy-5beta-cholestanate [endoplasmic reticulum]
   Evidence: PMID 12543708 Closed in the default model.

1447. MAR01696
   3alpha,7alpha-dihydroxy-5beta-cholestanate [cytosol] + ATP [cytosol] + H2O [cytosol] => 3alpha,7alpha-dihydroxy-5beta-cholestanate [peroxisome] + ADP [cytosol] + H+ [cytosol] + Pi [cytosol]
   Genes: ABCD3
   Evidence: PMID 17173541 Closed in the default model.

1448. MAR01701
   25(R)DHCA-CoA [cytosol] <=> 25(R)DHCA-CoA [peroxisome]
   Evidence: PMID 12543708

1449. MAR01702
   25(R)DHCA-CoA [endoplasmic reticulum] + 2 ATP [endoplasmic reticulum] + 2 H2O [endoplasmic reticulum] => 25(R)DHCA-CoA [peroxisome] + 2 ADP [endoplasmic reticulum] + 2 H+ [endoplasmic reticulum] + 2 Pi [endoplasmic reticulum]
   Evidence: PMID 12543708, 17034878 Closed in the default model.

1450. MAR01717
   chenodeoxycholoyl-CoA [cytosol] <=> chenodeoxycholoyl-CoA [peroxisome]
   Evidence: PMID 10884298, 6469982

1451. MAR01725
   chenodeoxycholoyl-CoA [cytosol] => chenodeoxycholoyl-CoA [endoplasmic reticulum]
   Evidence: PMID 10884298, 6469982 Closed in the default model.

1452. MAR01744
   5beta-cholestan-3alpha,7alpha,12alpha,24(S)-tetrol [cytosol] => 5beta-cholestan-3alpha,7alpha,12alpha,24(S)-tetrol [mitochondria]
   Evidence: PMID 12543708 Closed in the default model.

1453. MAR01745
   5beta-cholestan-3alpha,7alpha,24(S)-triol [cytosol] => 5beta-cholestan-3alpha,7alpha,24(S)-triol [mitochondria]
   Evidence: PMID 12543708

1454. MAR01752
   tetraHCA [mitochondria] => tetraHCA [cytosol]
   Evidence: PMID 12543708 Closed in the default model.

1455. MAR01753
   3,7,24THCA [mitochondria] => 3,7,24THCA [cytosol]
   Evidence: PMID 12543708

1456. MAR01758
   25(R)TetraHCA-CoA [cytosol] => 25(R)TetraHCA-CoA [peroxisome]
   Evidence: PMID 12543708 Closed in the default model.

1457. MAR01759
   3,7,24THCA-CoA [cytosol] => 3,7,24THCA-CoA [peroxisome]
   Evidence: PMID 12543708

1458. MAR01764
   27-hydroxycholesterol [cytosol] <=> 27-hydroxycholesterol [mitochondria]

1459. MAR01772
   5beta-cholestane-3alpha,7alpha,12alpha,26-tetrol [cytosol] => 5beta-cholestane-3alpha,7alpha,12alpha,26-tetrol [mitochondria]
   Evidence: PMID 12543708 Closed in the default model.

1460. MAR01774
   5beta-cholestane-3alpha,7alpha,26-triol [cytosol] => 5beta-cholestane-3alpha,7alpha,26-triol [mitochondria]
   Evidence: PMID 12543708 Closed in the default model.

1461. MAR01854
   chenodiol [cytosol] => chenodiol [endoplasmic reticulum]
   Evidence: PMID 15975683 Closed in the default model.

1462. MAR01857
   2 ATP [peroxisome] + 2 H2O [peroxisome] + taurocholate [peroxisome] => 2 ADP [peroxisome] + 2 H+ [peroxisome] + 2 Pi [peroxisome] + taurocholate [extracellular]
   Evidence: PMID 12663868, 14716480, 15209530, 15297262, 1599411, 17416343, 9068608 Closed in the default model.

1463. MAR01855
   Na+ [extracellular] + taurocholate [extracellular] => Na+ [cytosol] + taurocholate [cytosol]
   Genes: SLC10A1
   Evidence: PMID 6469982 Closed in the default model.

1464. Bile Acid Transport by ABCa8
   ATP [cytosol] + H2O [cytosol] + taurocholate [extracellular] => ADP [cytosol] + H+ [cytosol] + Pi [cytosol] + taurocholate [cytosol]
   Genes: ABCA8 Closed in the default model.

1465. MAR01861
   2 ATP [peroxisome] + 2 H2O [peroxisome] + taurochenodeoxycholate [peroxisome] => 2 ADP [peroxisome] + 2 H+ [peroxisome] + 2 Pi [peroxisome] + taurochenodeoxycholate [extracellular]
   Evidence: PMID 15297262, 17416343 Closed in the default model.

1466. Bile Acid Intracellular Transport, EC 4.2.1.17
   taurochenodeoxycholate [extracellular] <=> taurochenodeoxycholate [cytosol]

1467. MAR04271, EC 1.6.1.1, 1.6.1.2
   NADH [mitochondria] + NADP+ [mitochondria] + H+ [inner mitochondria] => H+ [mitochondria] + NAD+ [mitochondria] + NADPH [mitochondria]
   Genes: NNT
   Evidence: PMID 10216162, 12223207

1468. MAR00004
   1-acylglycerol-chylomicron pool [extracellular] => 1-acylglycerol-chylomicron pool [cytosol] Closed in the default model.

1469. MAR00015
   NEFA blood pool in => 0.0048 (10Z)-heptadecenoic acid + 0.0016 (11Z,14Z)-eicosadienoic acid + 0.0016 (11Z,14Z,17Z)-eicosatrienoic acid + 0.0001 (13Z)-eicosenoic acid + 0.0001 (13Z)-octadecenoic acid + 0.0001 (13Z,16Z)-docosadienoic acid + 0.0001 (4Z,7Z,10Z,13Z,16Z)-DPA + 0.0001 (6Z,9Z)-octadecadienoic acid + 0.0001 (6Z,9Z,12Z,15Z,18Z)-TPA + 0.0001 (6Z,9Z,12Z,15Z,18Z,21Z)-THA + 0.0001 (7Z)-octadecenoic acid + 0.0001 (7Z)-tetradecenoic acid + 0.0001 (9E)-tetradecenoic acid + 0.0001 (9Z,12Z,15Z,18Z)-TTA + 0.0001 (9Z,12Z,15Z,18Z,21Z)-TPA + 0.0001 10,13,16,19-docosatetraenoic acid + 0.0001 10,13,16-docosatriynoic acid + 0.0001 12,15,18,21-tetracosatetraenoic acid + 0.0001 13,16,19-docosatrienoic acid + 0.0001 7-palmitoleic acid + 0.0001 8,11-eicosadienoic acid + 0.0001 9-eicosenoic acid + 0.0001 9-heptadecylenic acid + 0.0017 adrenic acid + 0.0137 arachidonate + 0.0007 behenic acid + 0.0005 cerotic acid + 0.0001 cis-cetoleic acid + 0.0002 cis-erucic acid + 0.0001 cis-gondoic acid + 0.0001 cis-vaccenic acid + 0.0046 DHA + 0.0025 dihomo-gamma-linolenate + 0.0019 DPA + 0.0011 eicosanoate + 0.0001 elaidate + 0.002 EPA + 0.0048 gamma-linolenate + 0.0001 henicosanoic acid + 0.0034 lauric acid + 0.0012 lignocerate + 0.071 linoleate + 0.0005 linolenate + 0.0056 margaric acid + 0.0005 mead acid + 0.0283 myristic acid + 0.0003 nervonic acid + 0.0001 nonadecylic acid + 0.3746 oleate + 0.0001 omega-3-arachidonic acid + 0.2949 palmitate + 0.0686 palmitolate + 0.003 pentadecylic acid + 0.0001 physeteric acid + 0.1031 stearate + 0.0001 stearidonic acid + 0.0002 tricosanoic acid + 0.0001 tridecylic acid + 0.0001 ximenic acid  (extracellular) Closed in the default model.

1470. MAR00240
   (10Z)-heptadecenoic acid [extracellular] => (10Z)-heptadecenoic acid [cytosol]
   Genes: SLC27A6 or FABP3 or SLC27A1 or CD36 or SLC27A3 or FABP2 or FABP1 or FABP7 or FABP5 or SLC27A4 or FABP6 or FABP4 or FABP12 or FABP9

1471. MAR00243
   (10Z)-heptadecenoic acid [cytosol] + ATP [cytosol] + H2O [cytosol] => (10Z)-heptadecenoic acid [extracellular] + ADP [cytosol] + H+ [cytosol] + Pi [cytosol]
   Genes: ABCA1 Closed in the default model.

1472. MAR00428
   (11Z,14Z)-eicosadienoic acid [extracellular] => (11Z,14Z)-eicosadienoic acid [cytosol]
   Genes: SLC27A6 or FABP3 or SLC27A1 or CD36 or SLC27A3 or FABP2 or FABP1 or FABP7 or FABP5 or SLC27A4 or FABP6 or FABP4 or FABP12 or FABP9

1473. MAR00431
   (11Z,14Z)-eicosadienoic acid [cytosol] + ATP [cytosol] + H2O [cytosol] => (11Z,14Z)-eicosadienoic acid [extracellular] + ADP [cytosol] + H+ [cytosol] + Pi [cytosol]
   Genes: ABCA1 Closed in the default model.

1474. MAR00380
   (11Z,14Z,17Z)-eicosatrienoic acid [extracellular] => (11Z,14Z,17Z)-eicosatrienoic acid [cytosol]
   Genes: SLC27A6 or FABP3 or SLC27A1 or CD36 or SLC27A3 or FABP2 or FABP1 or FABP7 or FABP5 or SLC27A4 or FABP6 or FABP4 or FABP12 or FABP9

1475. MAR00383
   (11Z,14Z,17Z)-eicosatrienoic acid [cytosol] + ATP [cytosol] + H2O [cytosol] => (11Z,14Z,17Z)-eicosatrienoic acid [extracellular] + ADP [cytosol] + H+ [cytosol] + Pi [cytosol]
   Genes: ABCA1 Closed in the default model.

1476. MAR00288
   (13Z)-eicosenoic acid [extracellular] => (13Z)-eicosenoic acid [cytosol]
   Genes: SLC27A6 or FABP3 or SLC27A1 or CD36 or SLC27A3 or FABP2 or FABP1 or FABP7 or FABP5 or SLC27A4 or FABP6 or FABP4 or FABP12 or FABP9

1477. MAR00291
   (13Z)-eicosenoic acid [cytosol] + ATP [cytosol] + H2O [cytosol] => (13Z)-eicosenoic acid [extracellular] + ADP [cytosol] + H+ [cytosol] + Pi [cytosol]
   Genes: ABCA1 Closed in the default model.

1478. MAR00254
   (13Z)-octadecenoic acid [extracellular] => (13Z)-octadecenoic acid [cytosol]
   Genes: SLC27A6 or FABP3 or SLC27A1 or CD36 or SLC27A3 or FABP2 or FABP1 or FABP7 or FABP5 or SLC27A4 or FABP6 or FABP4 or FABP12 or FABP9 Closed in the default model.

1479. MAR00257
   (13Z)-octadecenoic acid [cytosol] + ATP [cytosol] + H2O [cytosol] => (13Z)-octadecenoic acid [extracellular] + ADP [cytosol] + H+ [cytosol] + Pi [cytosol]
   Genes: ABCA1 Closed in the default model.

1480. MAR00432
   (13Z,16Z)-docosadienoic acid [extracellular] => (13Z,16Z)-docosadienoic acid [cytosol]
   Genes: SLC27A6 or FABP3 or SLC27A1 or CD36 or SLC27A3 or FABP2 or FABP1 or FABP7 or FABP5 or SLC27A4 or FABP6 or FABP4 or FABP12 or FABP9

1481. MAR00435
   (13Z,16Z)-docosadienoic acid [cytosol] + ATP [cytosol] + H2O [cytosol] => (13Z,16Z)-docosadienoic acid [extracellular] + ADP [cytosol] + H+ [cytosol] + Pi [cytosol]
   Genes: ABCA1 Closed in the default model.

1482. MAR00424
   (4Z,7Z,10Z,13Z,16Z)-DPA [extracellular] => (4Z,7Z,10Z,13Z,16Z)-DPA [cytosol]
   Genes: SLC27A6 or FABP3 or SLC27A1 or CD36 or SLC27A3 or FABP2 or FABP1 or FABP7 or FABP5 or SLC27A4 or FABP6 or FABP4 or FABP12 or FABP9 Closed in the default model.

1483. MAR00427
   (4Z,7Z,10Z,13Z,16Z)-DPA [cytosol] + ATP [cytosol] + H2O [cytosol] => (4Z,7Z,10Z,13Z,16Z)-DPA [extracellular] + ADP [cytosol] + H+ [cytosol] + Pi [cytosol]
   Genes: ABCA1 Closed in the default model.

1484. MAR00274
   (6Z,9Z)-octadecadienoic acid [extracellular] => (6Z,9Z)-octadecadienoic acid [cytosol]
   Genes: SLC27A6 or FABP3 or SLC27A1 or CD36 or SLC27A3 or FABP2 or FABP1 or FABP7 or FABP5 or SLC27A4 or FABP6 or FABP4 or FABP12 or FABP9 Closed in the default model.

1485. MAR00277
   (6Z,9Z)-octadecadienoic acid [cytosol] + ATP [cytosol] + H2O [cytosol] => (6Z,9Z)-octadecadienoic acid [extracellular] + ADP [cytosol] + H+ [cytosol] + Pi [cytosol]
   Genes: ABCA1 Closed in the default model.

1486. MAR00420
   (6Z,9Z,12Z,15Z,18Z)-TPA [extracellular] => (6Z,9Z,12Z,15Z,18Z)-TPA [cytosol]
   Genes: SLC27A6 or FABP3 or SLC27A1 or CD36 or SLC27A3 or FABP2 or FABP1 or FABP7 or FABP5 or SLC27A4 or FABP6 or FABP4 or FABP12 or FABP9

1487. MAR00423
   (6Z,9Z,12Z,15Z,18Z)-TPA [cytosol] + ATP [cytosol] + H2O [cytosol] => (6Z,9Z,12Z,15Z,18Z)-TPA [extracellular] + ADP [cytosol] + H+ [cytosol] + Pi [cytosol]
   Genes: ABCA1 Closed in the default model.

1488. MAR00372
   (6Z,9Z,12Z,15Z,18Z,21Z)-THA [extracellular] => (6Z,9Z,12Z,15Z,18Z,21Z)-THA [cytosol]
   Genes: SLC27A6 or FABP3 or SLC27A1 or CD36 or SLC27A3 or FABP2 or FABP1 or FABP7 or FABP5 or SLC27A4 or FABP6 or FABP4 or FABP12 or FABP9

1489. MAR00375
   (6Z,9Z,12Z,15Z,18Z,21Z)-THA [cytosol] + ATP [cytosol] + H2O [cytosol] => (6Z,9Z,12Z,15Z,18Z,21Z)-THA [extracellular] + ADP [cytosol] + H+ [cytosol] + Pi [cytosol]
   Genes: ABCA1 Closed in the default model.

1490. MAR00270
   (7Z)-octadecenoic acid [extracellular] => (7Z)-octadecenoic acid [cytosol]
   Genes: SLC27A6 or FABP3 or SLC27A1 or CD36 or SLC27A3 or FABP2 or FABP1 or FABP7 or FABP5 or SLC27A4 or FABP6 or FABP4 or FABP12 or FABP9 Closed in the default model.

1491. MAR00273
   (7Z)-octadecenoic acid [cytosol] + ATP [cytosol] + H2O [cytosol] => (7Z)-octadecenoic acid [extracellular] + ADP [cytosol] + H+ [cytosol] + Pi [cytosol]
   Genes: ABCA1 Closed in the default model.

1492. MAR00203
   (7Z)-tetradecenoic acid [extracellular] => (7Z)-tetradecenoic acid [cytosol]
   Genes: SLC27A6 or FABP3 or SLC27A1 or CD36 or SLC27A3 or FABP2 or FABP1 or FABP7 or FABP5 or SLC27A4 or FABP6 or FABP4 or FABP12 or FABP9 Closed in the default model.

1493. MAR00207
   (7Z)-tetradecenoic acid [cytosol] + ATP [cytosol] + H2O [cytosol] => (7Z)-tetradecenoic acid [extracellular] + ADP [cytosol] + H+ [cytosol] + Pi [cytosol]
   Genes: ABCA1 Closed in the default model.

1494. MAR00199
   (9E)-tetradecenoic acid [extracellular] => (9E)-tetradecenoic acid [cytosol]
   Genes: SLC27A6 or FABP3 or SLC27A1 or CD36 or SLC27A3 or FABP2 or FABP1 or FABP7 or FABP5 or SLC27A4 or FABP6 or FABP4 or FABP12 or FABP9 Closed in the default model.

1495. MAR00202
   (9E)-tetradecenoic acid [cytosol] + ATP [cytosol] + H2O [cytosol] => (9E)-tetradecenoic acid [extracellular] + ADP [cytosol] + H+ [cytosol] + Pi [cytosol]
   Genes: ABCA1 Closed in the default model.

1496. MAR00416
   (9Z,12Z,15Z,18Z)-TTA [extracellular] => (9Z,12Z,15Z,18Z)-TTA [cytosol]
   Genes: SLC27A6 or FABP3 or SLC27A1 or CD36 or SLC27A3 or FABP2 or FABP1 or FABP7 or FABP5 or SLC27A4 or FABP6 or FABP4 or FABP12 or FABP9

1497. MAR00419
   (9Z,12Z,15Z,18Z)-TTA [cytosol] + ATP [cytosol] + H2O [cytosol] => (9Z,12Z,15Z,18Z)-TTA [extracellular] + ADP [cytosol] + H+ [cytosol] + Pi [cytosol]
   Genes: ABCA1 Closed in the default model.

1498. MAR00368
   (9Z,12Z,15Z,18Z,21Z)-TPA [extracellular] => (9Z,12Z,15Z,18Z,21Z)-TPA [cytosol]
   Genes: SLC27A6 or FABP3 or SLC27A1 or CD36 or SLC27A3 or FABP2 or FABP1 or FABP7 or FABP5 or SLC27A4 or FABP6 or FABP4 or FABP12 or FABP9